C5-Branched dibasic acid metabolism - Limnohabitans sp. DCL3
KEGG pathway lik00660
Organism: Limnohabitans sp. DCL3 (Prokaryotes > Bacteria > Betaproteobacteria > Limnohabitans)
Genes are placed on KEGG's reference pathway by orthology. The organism may not use every step.
Only part of this genome's gene assignments is listed here.
Class: Metabolism > Carbohydrate metabolism

Reactions
* (R)-2-Methylmalate <=> 2-Methylmaleate. (R)-2-Methylmalate <=> 2-Methylmaleate + H2O (R03896, EC 4.2.1.35). Catalysed by 3-isopropylmalate/(R)-2-methylmalate dehydratase small subunit: leuD (ACHEXK_03440).
* 2-Methylmaleate <=> D-erythro-3-Methylmalate. 2-Methylmaleate + H2O <=> D-erythro-3-Methylmalate (R03898, EC 4.2.1.35). Catalysed by 3-isopropylmalate/(R)-2-methylmalate dehydratase small subunit: leuD.
* D-erythro-3-Methylmalate <=> 2-Oxobutanoate. 2-Oxobutanoate + CO2 + NADH + H+ <=> D-erythro-3-Methylmalate + NAD+ (R00994, EC 1.1.1.85). Catalysed by 3-isopropylmalate dehydrogenase: leuB (ACHEXK_03435).
* Pyruvate => (S)-2-Acetolactate. (S)-2-Acetolactate + CO2 <=> 2 Pyruvate (R00226, EC 2.2.1.6). Catalysed by acetolactate synthase I/III small subunit: ilvN (ACHEXK_08945).
* Itaconate <=> Itaconyl-CoA. ATP + Itaconate + CoA <=> ADP + Orthophosphate + Itaconyl-CoA (R02404, EC 6.2.1.5). Catalysed by succinyl-CoA synthetase alpha subunit: sucD (ACHEXK_15085); succinyl-CoA synthetase beta subunit: sucC (ACHEXK_15090).
